Path2Models BMID000000141229: Glycerolipid metabolism
Organism: Xylella fastidiosa (strain M12)
6 reactions and 6 genes.
The model assigns no subsystems; reactions are grouped by the KEGG pathway of their KEGG reaction, so a group may be only a fragment of its pathway. Arrows are two-way because the pipeline did not curate directions.

- CoA + 1-acyl-sn-glycerol 3-phosphate <-> acyl-CoA + sn-glycerol 3-phosphate(2-) in the intracellular. acyl-CoA:sn-glycerol-3-phosphate 1-O-acyltransferase (EC 2.3.1.15), encoded by Xfasm12_0345 or MetaCyc_GH0D_363_MONOMER. KEGG R00851.
- a 1,2-diacylglycerol-3-phosphate + CoA <-> 1-acyl-sn-glycerol 3-phosphate + acyl-CoA in the intracellular. acyl-CoA:1-acyl-sn-glycerol-3-phosphate 2-O-acyltransferase (EC 2.3.1.51), no gene assigned. KEGG R02241.
- H(+) + sn-glycerol 3-phosphate(2-) + ADP <-> ATP + alditol in the intracellular. ATP:glycerol 3-phosphotransferase (EC 2.7.1.30), encoded by Xfasm12_1461 or MetaCyc_GH0D_1495_MONOMER. KEGG R00847.
- H2O + sn-glycerol 3-phosphate(2-) <-> alditol + phosphate in the intracellular. sn-glycerol-3-phosphate phosphohydrolase (EC 3.1.3.21), encoded by Xfasm12_1461. KEGG R00841.
- H(+) + a 1,2-diacylglycerol-3-phosphate + ADP <-> ATP + 1,2-diacyl-sn-glycerol in the intracellular. ATP:1,2-diacylglycerol 3-phosphotransferase (EC 2.7.1.107), encoded by Xfasm12_1506 or MetaCyc_GH0D_1540_MONOMER. KEGG R02240.
- 1,2-diacyl-sn-glycerol + phosphate <-> a 1,2-diacylglycerol-3-phosphate + H2O in the intracellular. 1,2-diacyl-sn-glycerol 3-phosphate phosphohydrolase (EC 3.1.3.4, 3.1.3.81), encoded by Xfasm12_1506. KEGG R02239.